LPL_RA9 (Devlin-Moyer/macaw): thiazole biosynthesis II (aerobic bacteria)
Organism: Lactiplantibacillus plantarum WCFS1
4 reactions and 3 genes.

1. 1-deoxy-D-xylulose 5-phosphate synthase;1-deoxyxylulose-5-phosphate synthase;1-deoxy-D-xylulose-5-phosphate synthase, EC 2.2.1.7
   D-glyceraldehyde 3-phosphate + H+ + pyruvate => CO2 + 1-deoxy-D-xylulose 5-phosphate  (system)
   Genes: lp_2610

2. [sulfur-carrier protein ThiS] adenylyltransferase;ThiS adenylyltransferase, EC 2.7.7.73
   ATP + H+ + C-terminal Gly-Gly residue => Adenylated-ThiS-Proteins + diphosphate  (system)
   Genes: lp_1496

3. cysteine desulfurtrase
   Adenylated-ThiS-Proteins + A(H2) + C15812 => AMP + an oxidized electron carrier + -Cys- + 2 H+ + C-terminal Gly-NH-CH(2)-C(O)SH residue  (system)
   Genes: lp_2326

4. cysteine desulfurase;L-cysteine:[protein cysteine] sulfurtransferase, EC 2.8.1.7
   L-cysteine + -Cys- => L-alanine + C15812  (system)
   Genes: lp_2326